Nicotinate and nicotinamide metabolism - Lactococcus sp. KTH0-1S
KEGG pathway lakt00760
Organism: Lactococcus sp. KTH0-1S (Prokaryotes > Bacteria > Bacilli > Lactococcus)
Projected from a reference pathway through KEGG orthologs, so not all of it need apply to this organism.
Only part of this genome's gene assignments is listed here.
Class: Metabolism > Metabolism of cofactors and vitamins

[Reactions]
  Deamino-NAD+ => NAD+. ATP + Deamino-NAD+ + Ammonia <=> AMP + Diphosphate + NAD+ (R00189, EC 6.3.1.5). Catalysed by NAD+ synthase: nadE (ACRYLU_05355).
  Nicotinate D-ribonucleoside <=> Nicotinate. Nicotinate D-ribonucleoside + Orthophosphate <=> Nicotinate + alpha-D-Ribose 1-phosphate + H+ (R02295, EC 2.4.2.1). Catalysed by purine-nucleoside phosphorylase: deoD (ACRYLU_04765).
  Nicotinamide-beta-riboside <=> Nicotinamide. Nicotinamide-beta-riboside + Orthophosphate <=> Nicotinamide + alpha-D-Ribose 1-phosphate (R02294, EC 2.4.2.1). Catalysed by purine-nucleoside phosphorylase: deoD.
